Cardiolipin Biosynthesis CL(13:0/i-19:0/i-19:0/i-22:0) (PW200303)

Organism: Homo sapiens
Category: Metabolic

Description
Cardiolipin (CL) is an important component of the inner mitochondrial membrane where it constitutes about 20% of the total lipid composition. It is essential for the optimal function of numerous enzymes that are involved in mitochondrial energy metabolism (Wikipedia). Cardiolipin biosynthesis occurs mainly in the mitochondria, but there also exists an alternative synthesis route for CDP-diacylglycerol that takes place in the endoplasmic reticulum. This second route may supplement this pathway. All membrane-localized enzymes are coloured dark green in the image. First, dihydroxyacetone phosphate (or glycerone phosphate) from glycolysis is used by the cytosolic enzyme glycerol-3-phosphate dehydrogenase [NAD(+)] to synthesize sn-glycerol 3-phosphate. Second, the mitochondrial outer membrane enzyme glycerol-3-phosphate acyltransferase esterifies an acyl-group to the sn-1 position of sn-glycerol 3-phosphate to form 1-acyl-sn-glycerol 3-phosphate (lysophosphatidic acid or LPA). Third, the enzyme 1-acyl-sn-glycerol-3-phosphate acyltransferase converts LPA into phosphatidic acid (PA or 1,2-diacyl-sn-glycerol 3-phosphate) by esterifying an acyl-group to the sn-2 position of the glycerol backbone. PA is then transferred to the inner mitochondrial membrane to continue cardiolipin synthesis. Fourth, magnesium-dependent phosphatidate cytidylyltransferase catalyzes the conversion of PA into CDP-diacylglycerol. Fifth, CDP-diacylglycerol--glycerol-3-phosphate 3-phosphatidyltransferase synthesizes phosphatidylglycerophosphate (PGP). Sixth, phosphatidylglycerophosphatase and protein-tyrosine phosphatase dephosphorylates PGP to form phosphatidylglycerol (PG). Last, cardiolipin synthase catalyzes the synthesis of cardiolipin by transferring a phosphatidyl group from a second CDP-diacylglycerol to PG. It requires a divalent metal cation cofactor.

Reactions among these elements
1. Dihydroxyacetone phosphate + NADH => Glycerol 3-phosphate + NAD; catalysed by Glycerol-3-phosphate dehydrogenase [NAD(+)], cytoplasmic (GPD1)

Proteins
Glycerol-3-phosphate dehydrogenase [NAD(+)], cytoplasmic (GPD1, P21695); 1-Acyl-sn-glycerol-3-phosphate acyltransferase epsilon (AGPAT5, Q9NUQ2); Phosphatidate cytidylyltransferase 2 (CDS2, O95674); CDP-diacylglycerol--glycerol-3-phosphate 3-phosphatidyltransferase, mitochondrial (PGS1, Q32NB8); Phosphatidylglycerophosphatase and protein-tyrosine phosphatase 1 (PTPMT1, Q8WUK0); Cardiolipin synthase (CRLS1, Q9UJA2); Glycerol-3-phosphate acyltransferase

Genes in the diagram
GPAM

Metabolites
CDP-DG(i-19:0/i-22:0); Coenzyme A; Cytidine monophosphate; Cytidine triphosphate; Dihydroxyacetone phosphate; Glycerol 3-phosphate; Hydrogen Ion; Isononadecanoyl-CoA; NAD; NADH; PG(16:0/16:0); Phosphate; Pyrophosphate; Tridecanoyl-CoA; Water

References
PMID 16678169, PMID 21173190, PMID 22409430, PMID 18238778